Fatty acid biosynthesis in Homo sapiens
Subsystem of ecModel_batch (SysBioChalmers/EnzymeConstrained_humanModels), a genome-scale metabolic model of Homo sapiens. It holds 114 reactions and 18 genes.

- H+ + NADH + O2 + (7Z,10Z,13Z,16Z)-docosatetraenoyl-CoA => (4Z,7Z,10Z,13Z,16Z)-docosapentaenoyl-CoA + 2 H2O + NAD+ in the peroxisome. Fatty Acyl Coenzyme A Desaturase (N-C22:4CoA -> N-C22:5CoA) (EC 1.14.19.1), no gene assigned.
- H2O + palmitoyl-CoA => pmet_HMR_0709 in the peroxisome. (arm), encoded by ACOT7 or ACOT2 or PPT1 or ACOT1 or PPT2 or EGFL8.
- pmet_HMR_0709 [peroxisome] + 0.0075075 prot_O00154 [extracellular] => CoA [peroxisome] + H+ [peroxisome] + palmitate [peroxisome]. (No1), encoded by ACOT7.
- 0.0075075 prot_P49753 [extracellular] + pmet_HMR_0709 [peroxisome] => CoA [peroxisome] + H+ [peroxisome] + palmitate [peroxisome]. (No2), encoded by ACOT2.
- pmet_HMR_0709 [peroxisome] + 2.442e-05 prot_P50897 [extracellular] => CoA [peroxisome] + H+ [peroxisome] + palmitate [peroxisome]. (No3), encoded by PPT1.
- pmet_HMR_0709 [peroxisome] + 0.0075075 prot_Q86TX2 [extracellular] => CoA [peroxisome] + H+ [peroxisome] + palmitate [peroxisome]. (No4), encoded by ACOT1.
- pmet_HMR_0709 [peroxisome] + 1.6734e-05 prot_Q9UMR5 [extracellular] => CoA [peroxisome] + H+ [peroxisome] + palmitate [peroxisome]. (No5), encoded by PPT2.
- dodecanoyl-[ACP] [cytosol] + H2O [cytosol] + 6.6138e-11 prot_P49327 [extracellular] => [ACP] [cytosol] + H+ [cytosol] + lauric acid [cytosol]. (No1), encoded by FASN.
- [ACP] [cytosol] + acetyl-CoA [cytosol] + 0.00010288 prot_P49327 [extracellular] => acetyl-[ACP] [cytosol] + CoA [cytosol]. (No1), encoded by FASN.
- acetyl-[ACP] [cytosol] + H+ [cytosol] + malonyl-[ACP] [cytosol] + 6.6138e-11 prot_P49327 [extracellular] => [ACP] [cytosol] + acetoacetyl-[ACP] [cytosol] + CO2 [cytosol]. Acyl-[Acyl-Carrier-Protein]:Malonyl-[Acyl-Carrier-Protein] C-Acyltransferase (Decarboxylating) Fatty Acid Biosynthesis (No1), encoded by FASN.
- [ACP] + malonyl-CoA => pmet_HMR_2151 in the cytosol. (arm), encoded by MCAT or FASN.
- pmet_HMR_2151 [cytosol] + 2.7778e-06 prot_Q8IVS2 [extracellular] => CoA [cytosol] + malonyl-[ACP] [cytosol]. (No1), encoded by MCAT.
- dodecanoyl-[ACP] [cytosol] + H+ [cytosol] + malonyl-[ACP] [cytosol] + 6.6138e-11 prot_P49327 [extracellular] => [ACP] [cytosol] + 3-oxotetradecanoyl-[ACP] [cytosol] + CO2 [cytosol]. Dodecanoyl-[Acyl-Carrier-Protein]:Malonyl-[Acyl-Carrier-Protein] C-Acyltransferase (Decarboxylating) Fatty Acid Biosynthesis (No1), encoded by FASN.
- butyryl-[ACP] [cytosol] + H+ [cytosol] + malonyl-[ACP] [cytosol] + 6.6138e-11 prot_P49327 [extracellular] => [ACP] [cytosol] + 3-oxohexanoyl-[ACP] [cytosol] + CO2 [cytosol]. Butyryl-[Acyl-Carrier Protein]:Malonyl-[Acyl-Carrier-Protein] C-Acyltransferase (Decarboxylating) Fatty Acid Biosynthesis (No1), encoded by FASN.
- H+ [cytosol] + hexanoyl-[ACP] [cytosol] + malonyl-[ACP] [cytosol] + 6.6138e-11 prot_P49327 [extracellular] => [ACP] [cytosol] + 3-oxooctanoyl-[ACP] [cytosol] + CO2 [cytosol]. Hexanoyl-[Acyl-Carrier Protein]:Malonyl-[Acyl-Carrier-Protein] C-Acyltransferase (Decarboxylating) Fatty Acid Biosynthesis (No1), encoded by FASN.
- H+ [cytosol] + malonyl-[ACP] [cytosol] + octanoyl-[ACP] [cytosol] + 6.6138e-11 prot_P49327 [extracellular] => [ACP] [cytosol] + 3-oxodecanoyl-[ACP] [cytosol] + CO2 [cytosol]. Octanoyl-[Acyl-Carrier Protein]:Malonyl-[Acyl-Carrier-Protein] C-Acyltransferase (Decarboxylating) Fatty Acid Biosynthesis (No1), encoded by FASN.
- decanoyl-[ACP] [cytosol] + H+ [cytosol] + malonyl-[ACP] [cytosol] + 6.6138e-11 prot_P49327 [extracellular] => [ACP] [cytosol] + 3-oxododecanoyl-[ACP] [cytosol] + CO2 [cytosol]. Decanoyl-[Acyl-Carrier Protein]:Malonyl-[Acyl-Carrier-Protein] C-Acyltransferase (Decarboxylating) Fatty Acid Biosynthesis (No1), encoded by FASN.
- H+ [cytosol] + malonyl-[ACP] [cytosol] + tetradecanoyl-[ACP] [cytosol] + 6.6138e-11 prot_P49327 [extracellular] => [ACP] [cytosol] + 3-oxohexadecanoyl-[ACP] [cytosol] + CO2 [cytosol]. Tetradecanoyl-[Acyl-Carrier Protein]:Malonyl-[Acyl-Carrier-Protein] C-Acyltransferase (Decarboxylating) Fatty Acid Biosynthesis (No1), encoded by FASN.
- H+ [cytosol] + hexadecanoyl-[ACP] [cytosol] + malonyl-[ACP] [cytosol] + 5.0413e-07 prot_Q9NWU1 [extracellular] => [ACP] [cytosol] + CO2 [cytosol] + 3-Oxostearoyl-ACP [cytosol]. 3-Oxoacyl-Acp Synthase, Mitochondrial Polyunsaturated Fatty Acid Biosynthesis (No1), encoded by OXSM.
- H+ [cytosol] + NADPH [cytosol] + 3-Oxostearoyl-ACP [cytosol] + 8.0585e-07 prot_P49327 [extracellular] => NADP+ [cytosol] + 3-Hydroxystearoyl-ACP [cytosol]. Fatty Acid Synthase Polyunsaturated Fatty Acid Biosynthesis (No1), encoded by FASN.
- 3-Hydroxystearoyl-ACP [cytosol] + 6.6138e-11 prot_P49327 [extracellular] => H2O [cytosol] + (2E)-Octadecenoyl-ACP [cytosol]. Fatty Acid Synthase Polyunsaturated Fatty Acid Biosynthesis (No1), encoded by FASN.
- H+ [cytosol] + NADPH [cytosol] + (2E)-Octadecenoyl-ACP [cytosol] + 8.0585e-07 prot_P49327 [extracellular] => NADP+ [cytosol] + Stearoyl-ACP [cytosol]. Fatty Acid Synthase Polyunsaturated Fatty Acid Biosynthesis (No1), encoded by FASN.
- 0.00010288 prot_P49327 [extracellular] + pmet_HMR_2151 [cytosol] => CoA [cytosol] + malonyl-[ACP] [cytosol]. (No2), encoded by FASN.
- H2O [cytosol] + tetradecanoyl-[ACP] [cytosol] + 6.6138e-11 prot_P49327 [extracellular] => [ACP] [cytosol] + H+ [cytosol] + myristic acid [cytosol]. (No1), encoded by FASN.
- H2O [cytosol] + hexadecanoyl-[ACP] [cytosol] + 6.6138e-11 prot_P49327 [extracellular] => [ACP] [cytosol] + H+ [cytosol] + palmitate [cytosol]. (No1), encoded by FASN.
- H2O [cytosol] + tridecanoyl-[ACP] [cytosol] + 6.6138e-11 prot_P49327 [extracellular] => [ACP] [cytosol] + tridecylic acid [cytosol]. (No1), encoded by FASN.
- H2O [cytosol] + pentadecanoyl-[ACP] [cytosol] + 6.6138e-11 prot_P49327 [extracellular] => [ACP] [cytosol] + pentadecylic acid [cytosol]. (No1), encoded by FASN.
- H2O [cytosol] + heptadecanoyl-[ACP] [cytosol] + 6.6138e-11 prot_P49327 [extracellular] => [ACP] [cytosol] + margaric acid [cytosol]. (No1), encoded by FASN.
- H+ [cytosol] + NADH [cytosol] + O2 [cytosol] + palmitoyl-CoA [cytosol] + 0.00079365 prot_O00767 [extracellular] => 2 H2O [cytosol] + NAD+ [cytosol] + palmitoleoyl-CoA [cytosol]. Palmitoyl Coenzyme A Desaturase (N-C16:0CoA -> N-C16:1CoA) (No1), encoded by SCD.
- H+ + malonyl-CoA + palmitoleoyl-CoA => pmet_RE3241C in the cytosol. RE3241C (arm), encoded by ELOVL5 or ELOVL4 or ELOVL6 or ELOVL2.
- 0.00010288 prot_Q9NYP7 [extracellular] + pmet_RE3241C [cytosol] => CO2 [cytosol] + CoA [cytosol] + 3-Oxo-Cis-9-Octadecenoyl Coenzyme A [cytosol]. RE3241C (No1), encoded by ELOVL5.
- 0.00010288 prot_Q9GZR5 [extracellular] + pmet_RE3241C [cytosol] => CO2 [cytosol] + CoA [cytosol] + 3-Oxo-Cis-9-Octadecenoyl Coenzyme A [cytosol]. RE3241C (No2), encoded by ELOVL4.
- 0.00010288 prot_Q9H5J4 [extracellular] + pmet_RE3241C [cytosol] => CO2 [cytosol] + CoA [cytosol] + 3-Oxo-Cis-9-Octadecenoyl Coenzyme A [cytosol]. RE3241C (No3), encoded by ELOVL6.
- 0.00010288 prot_Q9NXB9 [extracellular] + pmet_RE3241C [cytosol] => CO2 [cytosol] + CoA [cytosol] + 3-Oxo-Cis-9-Octadecenoyl Coenzyme A [cytosol]. RE3241C (No4), encoded by ELOVL2.
- H+ [cytosol] + linolenoyl-CoA [cytosol] + NADH [cytosol] + O2 [cytosol] + 0.0073409 prot_O95864 [extracellular] => (6Z,9Z,12Z,15Z)-octadecatetraenoyl-CoA [cytosol] + 2 H2O [cytosol] + NAD+ [cytosol]. Fatty Acyl Coenzyme A Desaturase (N-C18:2CoA -> N-C18:3CoA) (No1), encoded by FADS2.
- (6Z,9Z,12Z,15Z)-octadecatetraenoyl-CoA + 5 H+ + malonyl-CoA + 4 NADPH + O2 => pmet_FAEL184 in the cytosol. Fatty-Acyl Coenzyme A Elongation (N-C20:4CoA) (arm), encoded by ELOVL5 or ELOVL4 or ELOVL6 or ELOVL2.
- 0.00010288 prot_Q9NYP7 [extracellular] + pmet_FAEL184 [cytosol] => (8Z,11Z,14Z,17Z)-eicosatetraenoyl-CoA [cytosol] + CO2 [cytosol] + CoA [cytosol] + 3 H2O [cytosol] + 4 NADP+ [cytosol]. Fatty-Acyl Coenzyme A Elongation (N-C20:4CoA) (No1), encoded by ELOVL5.
- (8Z,11Z,14Z,17Z)-eicosatetraenoyl-CoA [cytosol] + H+ [cytosol] + NADH [cytosol] + O2 [cytosol] + 0.00079365 prot_O60427 [extracellular] => (5Z,8Z,11Z,14Z,17Z)-eicosapentaenoyl-CoA [cytosol] + 2 H2O [cytosol] + NAD+ [cytosol]. Fatty Acyl Coenzyme A Desaturase (N-C20:4CoA -> N-C20:5CoA) (No1), encoded by FADS1.
- (5Z,8Z,11Z,14Z,17Z)-eicosapentaenoyl-CoA + 5 H+ + malonyl-CoA + 4 NADPH + O2 => pmet_FAEL205 in the cytosol. Fatty-Acyl Coenzyme A Elongation (N-C20:5CoA) (arm), encoded by ELOVL5 or ELOVL4 or ELOVL6 or ELOVL2.
- 0.00010288 prot_Q9NYP7 [extracellular] + pmet_FAEL205 [cytosol] => (7Z,10Z,13Z,16Z,19Z)-docosapentaenoyl-CoA [cytosol] + CO2 [cytosol] + CoA [cytosol] + 3 H2O [cytosol] + 4 NADP+ [cytosol]. Fatty-Acyl Coenzyme A Elongation (N-C20:5CoA) (No1), encoded by ELOVL5.
- 0.00010288 prot_Q9GZR5 [extracellular] + pmet_FAEL205 [cytosol] => (7Z,10Z,13Z,16Z,19Z)-docosapentaenoyl-CoA [cytosol] + CO2 [cytosol] + CoA [cytosol] + 3 H2O [cytosol] + 4 NADP+ [cytosol]. Fatty-Acyl Coenzyme A Elongation (N-C20:5CoA) (No2), encoded by ELOVL4.
- 0.00010288 prot_Q9H5J4 [extracellular] + pmet_FAEL205 [cytosol] => (7Z,10Z,13Z,16Z,19Z)-docosapentaenoyl-CoA [cytosol] + CO2 [cytosol] + CoA [cytosol] + 3 H2O [cytosol] + 4 NADP+ [cytosol]. Fatty-Acyl Coenzyme A Elongation (N-C20:5CoA) (No3), encoded by ELOVL6.
- 0.00010288 prot_Q9NXB9 [extracellular] + pmet_FAEL205 [cytosol] => (7Z,10Z,13Z,16Z,19Z)-docosapentaenoyl-CoA [cytosol] + CO2 [cytosol] + CoA [cytosol] + 3 H2O [cytosol] + 4 NADP+ [cytosol]. Fatty-Acyl Coenzyme A Elongation (N-C20:5CoA) (No4), encoded by ELOVL2.
- 0.00010288 prot_Q9GZR5 [extracellular] + pmet_FAEL184 [cytosol] => (8Z,11Z,14Z,17Z)-eicosatetraenoyl-CoA [cytosol] + CO2 [cytosol] + CoA [cytosol] + 3 H2O [cytosol] + 4 NADP+ [cytosol]. Fatty-Acyl Coenzyme A Elongation (N-C20:4CoA) (No2), encoded by ELOVL4.
- 0.00010288 prot_Q9H5J4 [extracellular] + pmet_FAEL184 [cytosol] => (8Z,11Z,14Z,17Z)-eicosatetraenoyl-CoA [cytosol] + CO2 [cytosol] + CoA [cytosol] + 3 H2O [cytosol] + 4 NADP+ [cytosol]. Fatty-Acyl Coenzyme A Elongation (N-C20:4CoA) (No3), encoded by ELOVL6.
- 0.00010288 prot_Q9NXB9 [extracellular] + pmet_FAEL184 [cytosol] => (8Z,11Z,14Z,17Z)-eicosatetraenoyl-CoA [cytosol] + CO2 [cytosol] + CoA [cytosol] + 3 H2O [cytosol] + 4 NADP+ [cytosol]. Fatty-Acyl Coenzyme A Elongation (N-C20:4CoA) (No4), encoded by ELOVL2.
- H+ [cytosol] + NADH [cytosol] + O2 [cytosol] + stearoyl-CoA [cytosol] + 0.00079365 prot_O00767 [extracellular] => 2 H2O [cytosol] + NAD+ [cytosol] + oleoyl-CoA [cytosol]. Stearoyl Coenzyme A Desaturase (N-C18:0CoA -> N-C18:1CoA) (No1), encoded by SCD.
- H+ [cytosol] + NADH [cytosol] + O2 [cytosol] + oleoyl-CoA [cytosol] + 0.0073409 prot_O95864 [extracellular] => (6Z,9Z)-octadecadienoyl-CoA [cytosol] + 2 H2O [cytosol] + NAD+ [cytosol]. Fatty Acyl Coenzyme A Desaturase (N-C18:1CoA -> N-C18:2CoA) (No1), encoded by FADS2.
- H+ [cytosol] + NADH [cytosol] + O2 [cytosol] + stearoyl-CoA [cytosol] + 0.00079365 prot_O00767 [extracellular] => 2 H2O [cytosol] + NAD+ [cytosol] + 11-Octadecenoyl Coenzyme A [cytosol]. Stearoyl Coenzyme A Desaturase (N-C18:0CoA -> N-C18:1CoA) (No1), encoded by SCD.
- H+ [cytosol] + NADH [cytosol] + O2 [cytosol] + 11-Octadecenoyl Coenzyme A [cytosol] + 0.0073409 prot_O95864 [extracellular] => (6Z,9Z)-octadecadienoyl-CoA [cytosol] + 2 H2O [cytosol] + NAD+ [cytosol]. Fatty Acyl Coenzyme A Desaturase (N-C18:1CoA -> N-C18:2CoA) (No1), encoded by FADS2.
- H+ [cytosol] + NADH [cytosol] + O2 [cytosol] + stearoyl-CoA [cytosol] + 0.00079365 prot_O00767 [extracellular] => (2E)-octadecenoyl-CoA [cytosol] + 2 H2O [cytosol] + NAD+ [cytosol]. Stearoyl Coenzyme A Desaturase (N-C18:0CoA -> N-C18:1CoA) (No1), encoded by SCD.
- (2E)-octadecenoyl-CoA [cytosol] + H+ [cytosol] + NADH [cytosol] + O2 [cytosol] + 0.0073409 prot_O95864 [extracellular] => (6Z,9Z)-octadecadienoyl-CoA [cytosol] + 2 H2O [cytosol] + NAD+ [cytosol]. Fatty Acyl Coenzyme A Desaturase (N-C18:1CoA -> N-C18:2CoA) (No1), encoded by FADS2.
- H+ + linoleoyl-CoA + NADH + O2 => pmet_DESAT18_9 in the cytosol. Fatty Acyl Coenzyme A Desaturase (N-C18:2CoA -> N-C18:3CoA) (arm), encoded by FADS2 or FADS1.
- 0.0073409 prot_O95864 [extracellular] + pmet_DESAT18_9 [cytosol] => gamma-linolenoyl-CoA [cytosol] + 2 H2O [cytosol] + NAD+ [cytosol]. Fatty Acyl Coenzyme A Desaturase (N-C18:2CoA -> N-C18:3CoA) (No1), encoded by FADS2.
- gamma-linolenoyl-CoA + 5 H+ + malonyl-CoA + 4 NADPH + O2 => pmet_FAEL183 in the cytosol. Fatty-Acyl Coenzyme A Elongation (N-C18:3CoA) (arm), encoded by ELOVL5 or ELOVL4 or ELOVL6 or ELOVL2.
- 0.00010288 prot_Q9NYP7 [extracellular] + pmet_FAEL183 [cytosol] => CO2 [cytosol] + CoA [cytosol] + dihomo-gamma-linolenoyl-CoA [cytosol] + 3 H2O [cytosol] + 4 NADP+ [cytosol]. Fatty-Acyl Coenzyme A Elongation (N-C18:3CoA) (No1), encoded by ELOVL5.
- dihomo-gamma-linolenoyl-CoA [cytosol] + H+ [cytosol] + NADH [cytosol] + O2 [cytosol] + 0.00079365 prot_O60427 [extracellular] => arachidonyl-CoA [cytosol] + 2 H2O [cytosol] + NAD+ [cytosol]. Fatty Acyl Coenzyme A Desaturase (N-C20:3CoA -> N-C20:4CoA) (No1), encoded by FADS1.
- arachidonyl-CoA + 5 H+ + malonyl-CoA + 4 NADPH + O2 => pmet_FAEL204 in the cytosol. Fatty-Acyl Coenzyme A Elongation (N-C20:4CoA) (arm), encoded by ELOVL5 or ELOVL4 or ELOVL6 or ELOVL2.
- 0.00010288 prot_Q9NYP7 [extracellular] + pmet_FAEL204 [cytosol] => (7Z,10Z,13Z,16Z)-docosatetraenoyl-CoA [cytosol] + CO2 [cytosol] + CoA [cytosol] + 3 H2O [cytosol] + 4 NADP+ [cytosol]. Fatty-Acyl Coenzyme A Elongation (N-C20:4CoA) (No1), encoded by ELOVL5.
- 0.00010288 prot_Q9GZR5 [extracellular] + pmet_FAEL204 [cytosol] => (7Z,10Z,13Z,16Z)-docosatetraenoyl-CoA [cytosol] + CO2 [cytosol] + CoA [cytosol] + 3 H2O [cytosol] + 4 NADP+ [cytosol]. Fatty-Acyl Coenzyme A Elongation (N-C20:4CoA) (No2), encoded by ELOVL4.
- 0.00010288 prot_Q9H5J4 [extracellular] + pmet_FAEL204 [cytosol] => (7Z,10Z,13Z,16Z)-docosatetraenoyl-CoA [cytosol] + CO2 [cytosol] + CoA [cytosol] + 3 H2O [cytosol] + 4 NADP+ [cytosol]. Fatty-Acyl Coenzyme A Elongation (N-C20:4CoA) (No3), encoded by ELOVL6.
- 0.00010288 prot_Q9NXB9 [extracellular] + pmet_FAEL204 [cytosol] => (7Z,10Z,13Z,16Z)-docosatetraenoyl-CoA [cytosol] + CO2 [cytosol] + CoA [cytosol] + 3 H2O [cytosol] + 4 NADP+ [cytosol]. Fatty-Acyl Coenzyme A Elongation (N-C20:4CoA) (No4), encoded by ELOVL2.
- 0.00010288 prot_Q9GZR5 [extracellular] + pmet_FAEL183 [cytosol] => CO2 [cytosol] + CoA [cytosol] + dihomo-gamma-linolenoyl-CoA [cytosol] + 3 H2O [cytosol] + 4 NADP+ [cytosol]. Fatty-Acyl Coenzyme A Elongation (N-C18:3CoA) (No2), encoded by ELOVL4.
- 0.00010288 prot_Q9H5J4 [extracellular] + pmet_FAEL183 [cytosol] => CO2 [cytosol] + CoA [cytosol] + dihomo-gamma-linolenoyl-CoA [cytosol] + 3 H2O [cytosol] + 4 NADP+ [cytosol]. Fatty-Acyl Coenzyme A Elongation (N-C18:3CoA) (No3), encoded by ELOVL6.
- 0.00010288 prot_Q9NXB9 [extracellular] + pmet_FAEL183 [cytosol] => CO2 [cytosol] + CoA [cytosol] + dihomo-gamma-linolenoyl-CoA [cytosol] + 3 H2O [cytosol] + 4 NADP+ [cytosol]. Fatty-Acyl Coenzyme A Elongation (N-C18:3CoA) (No4), encoded by ELOVL2.
- 0.00079365 prot_O60427 [extracellular] + pmet_DESAT18_9 [cytosol] => gamma-linolenoyl-CoA [cytosol] + 2 H2O [cytosol] + NAD+ [cytosol]. Fatty Acyl Coenzyme A Desaturase (N-C18:2CoA -> N-C18:3CoA) (No2), encoded by FADS1.
- acetyl-CoA [cytosol] + 9 H+ [cytosol] + 3 malonyl-CoA [cytosol] + 6 NADPH [cytosol] + 0.00010288 prot_P49327 [extracellular] => 3 CO2 [cytosol] + 3 CoA [cytosol] + 3 H2O [cytosol] + 6 NADP+ [cytosol] + octanoyl-CoA [cytosol]. Fatty Acyl Coenzyme A Synthase (N-C8:0CoA), Lumped Reaction (No1), encoded by FASN.
- HMA [cytosol] + NADP+ [cytosol] + 6.6138e-11 prot_P49327 [extracellular] => 3-oxotetradecanoyl-[ACP] [cytosol] + NADPH [cytosol]. (3R)-3-Hydroxytetradecanoyl-[Acyl-Carrier-Protein]:NADP+ Oxidoreductase Fatty Acid Biosynthesis (No1), encoded by FASN.
- H+ + malonyl-CoA + eicosanoyl-CoA + 0.00010684 prot_Q9Y4K0 => CO2 + CoA + 3-oxodocosanoyl-CoA in the extracellular. RE0569E (No1), encoded by LOXL2.
- H+ + malonyl-CoA + palmitoleoyl-CoA => pmet_RE3241R in the endoplasmic reticulum. RE3241R (arm), encoded by ELOVL5 or ELOVL1 or ELOVL6 or ELOVL2.
- 0.00010288 prot_Q9NYP7 [extracellular] + pmet_RE3241R [endoplasmic reticulum] => CO2 [endoplasmic reticulum] + CoA [endoplasmic reticulum] + 3-Oxo-Cis-9-Octadecenoyl Coenzyme A [endoplasmic reticulum]. RE3241R (No1), encoded by ELOVL5.
- H+ [endoplasmic reticulum] + NADPH [endoplasmic reticulum] + 3-Oxo-Cis-9-Octadecenoyl Coenzyme A [endoplasmic reticulum] + 3.8052e-06 prot_Q9BW60 [extracellular] => NADP+ [endoplasmic reticulum] + 3(S)-Hydroxy-Cis-9-Octadecenoyl Coenzyme A [endoplasmic reticulum]. RE3242R (No1), encoded by ELOVL1.
- 3(S)-Hydroxy-Cis-9-Octadecenoyl Coenzyme A [endoplasmic reticulum] + 1.4172e-07 prot_Q9BW60 [extracellular] => H2O [endoplasmic reticulum] + Trans,Cis-2,9-Octadecadienoyl Coenzyme A [endoplasmic reticulum]. RE3243R (No1), encoded by ELOVL1.
- H+ [endoplasmic reticulum] + NADPH [endoplasmic reticulum] + Trans,Cis-2,9-Octadecadienoyl Coenzyme A [endoplasmic reticulum] + 3.8052e-06 prot_Q9BW60 [extracellular] => NADP+ [endoplasmic reticulum] + oleoyl-CoA [endoplasmic reticulum]. RE3244R (No1), encoded by ELOVL1.
- H+ + malonyl-CoA + oleoyl-CoA => pmet_RE3224R in the endoplasmic reticulum. RE3224R (arm), encoded by ELOVL5 or ELOVL1 or ELOVL6 or ELOVL2.
- 0.00010288 prot_Q9NYP7 [extracellular] + pmet_RE3224R [endoplasmic reticulum] => CO2 [endoplasmic reticulum] + CoA [endoplasmic reticulum] + 3-oxo-11-cis-eicosenoyl-CoA [endoplasmic reticulum]. RE3224R (No1), encoded by ELOVL5.
- H+ [endoplasmic reticulum] + NADPH [endoplasmic reticulum] + 3-oxo-11-cis-eicosenoyl-CoA [endoplasmic reticulum] + 3.8052e-06 prot_Q9BW60 [extracellular] => NADP+ [endoplasmic reticulum] + 3(S)-hydroxy-11-cis-eicosenoyl-CoA [endoplasmic reticulum]. RE3227R (No1), encoded by ELOVL1.
- 3(S)-hydroxy-11-cis-eicosenoyl-CoA [endoplasmic reticulum] + 1.4172e-07 prot_Q9BW60 [extracellular] => H2O [endoplasmic reticulum] + trans,cis-2,11-eicosadienoyl-CoA [endoplasmic reticulum]. RE3228R (No1), encoded by ELOVL1.
- H+ [endoplasmic reticulum] + NADPH [endoplasmic reticulum] + trans,cis-2,11-eicosadienoyl-CoA [endoplasmic reticulum] + 3.8052e-06 prot_Q9BW60 [extracellular] => (11Z)-eicosenoyl-CoA [endoplasmic reticulum] + NADP+ [endoplasmic reticulum]. RE3229R (No1), encoded by ELOVL1.
- (11Z)-eicosenoyl-CoA + H+ + malonyl-CoA => pmet_RE3225R in the endoplasmic reticulum. RE3225R (arm), encoded by ELOVL5 or ELOVL1 or ELOVL6 or ELOVL2.
- 0.00010288 prot_Q9NYP7 [extracellular] + pmet_RE3225R [endoplasmic reticulum] => CO2 [endoplasmic reticulum] + CoA [endoplasmic reticulum] + 3-oxo-13cis-docosenoyl-CoA [endoplasmic reticulum]. RE3225R (No1), encoded by ELOVL5.
- H+ [endoplasmic reticulum] + NADPH [endoplasmic reticulum] + 3-oxo-13cis-docosenoyl-CoA [endoplasmic reticulum] + 3.8052e-06 prot_Q9BW60 [extracellular] => NADP+ [endoplasmic reticulum] + 3(S)-hydroxy-13-cis-docosenoyl-CoA [endoplasmic reticulum]. RE3230R (No1), encoded by ELOVL1.
- 3(S)-hydroxy-13-cis-docosenoyl-CoA [endoplasmic reticulum] + 1.4172e-07 prot_Q9BW60 [extracellular] => H2O [endoplasmic reticulum] + trans,cis-2,13-docosadienoyl-CoA [endoplasmic reticulum]. RE3231R (No1), encoded by ELOVL1.
- H+ [endoplasmic reticulum] + NADPH [endoplasmic reticulum] + trans,cis-2,13-docosadienoyl-CoA [endoplasmic reticulum] + 3.8052e-06 prot_Q9BW60 [extracellular] => (13Z)-docosenoyl-CoA [endoplasmic reticulum] + NADP+ [endoplasmic reticulum]. RE3232R (No1), encoded by ELOVL1.
- (13Z)-docosenoyl-CoA + H+ + malonyl-CoA => pmet_RE3226R in the endoplasmic reticulum. RE3226R (arm), encoded by ELOVL5 or ELOVL1 or ELOVL6 or ELOVL2.
- 0.00010288 prot_Q9NYP7 [extracellular] + pmet_RE3226R [endoplasmic reticulum] => CO2 [endoplasmic reticulum] + CoA [endoplasmic reticulum] + 3-oxo-cis-15-tetracosaenoyl-CoA [endoplasmic reticulum]. RE3226R (No1), encoded by ELOVL5.
- H+ [endoplasmic reticulum] + NADPH [endoplasmic reticulum] + 3-oxo-cis-15-tetracosaenoyl-CoA [endoplasmic reticulum] + 3.8052e-06 prot_Q9BW60 [extracellular] => NADP+ [endoplasmic reticulum] + 3(S)-hydroxy-cis-15-tetracosaenoyl-CoA [endoplasmic reticulum]. RE3234R (No1), encoded by ELOVL1.
- 3(S)-hydroxy-cis-15-tetracosaenoyl-CoA [endoplasmic reticulum] + 1.4172e-07 prot_Q9BW60 [extracellular] => H2O [endoplasmic reticulum] + trans,cis-2,15-tetracosadienoyl-CoA [endoplasmic reticulum]. RE3235R (No1), encoded by ELOVL1.
- H+ [endoplasmic reticulum] + NADPH [endoplasmic reticulum] + trans,cis-2,15-tetracosadienoyl-CoA [endoplasmic reticulum] + 3.8052e-06 prot_Q9BW60 [extracellular] => (15Z)-tetracosenoyl-CoA [endoplasmic reticulum] + NADP+ [endoplasmic reticulum]. RE3236R (No1), encoded by ELOVL1.
- (15Z)-tetracosenoyl-CoA [endoplasmic reticulum] + NADP+ [endoplasmic reticulum] + 1.4172e-07 prot_Q9BW60 [extracellular] => H+ [endoplasmic reticulum] + NADPH [endoplasmic reticulum] + trans,cis-2,15-tetracosadienoyl-CoA [endoplasmic reticulum]. RE3236R (reversible) (No1), encoded by ELOVL1.
- H2O [endoplasmic reticulum] + trans,cis-2,15-tetracosadienoyl-CoA [endoplasmic reticulum] + 1.4172e-07 prot_Q9BW60 [extracellular] => 3(S)-hydroxy-cis-15-tetracosaenoyl-CoA [endoplasmic reticulum]. RE3235R (reversible) (No1), encoded by ELOVL1.
- NADP+ [endoplasmic reticulum] + 3(S)-hydroxy-cis-15-tetracosaenoyl-CoA [endoplasmic reticulum] + 1.4172e-07 prot_Q9BW60 [extracellular] => H+ [endoplasmic reticulum] + NADPH [endoplasmic reticulum] + 3-oxo-cis-15-tetracosaenoyl-CoA [endoplasmic reticulum]. RE3234R (reversible) (No1), encoded by ELOVL1.
- 0.00010288 prot_Q9BW60 [extracellular] + pmet_RE3226R [endoplasmic reticulum] => CO2 [endoplasmic reticulum] + CoA [endoplasmic reticulum] + 3-oxo-cis-15-tetracosaenoyl-CoA [endoplasmic reticulum]. RE3226R (No2), encoded by ELOVL1.
- 0.00010288 prot_Q9H5J4 [extracellular] + pmet_RE3226R [endoplasmic reticulum] => CO2 [endoplasmic reticulum] + CoA [endoplasmic reticulum] + 3-oxo-cis-15-tetracosaenoyl-CoA [endoplasmic reticulum]. RE3226R (No3), encoded by ELOVL6.
- 0.00010288 prot_Q9NXB9 [extracellular] + pmet_RE3226R [endoplasmic reticulum] => CO2 [endoplasmic reticulum] + CoA [endoplasmic reticulum] + 3-oxo-cis-15-tetracosaenoyl-CoA [endoplasmic reticulum]. RE3226R (No4), encoded by ELOVL2.
- (13Z)-docosenoyl-CoA [endoplasmic reticulum] + NADP+ [endoplasmic reticulum] + 1.4172e-07 prot_Q9BW60 [extracellular] => H+ [endoplasmic reticulum] + NADPH [endoplasmic reticulum] + trans,cis-2,13-docosadienoyl-CoA [endoplasmic reticulum]. RE3232R (reversible) (No1), encoded by ELOVL1.
- H2O [endoplasmic reticulum] + trans,cis-2,13-docosadienoyl-CoA [endoplasmic reticulum] + 1.4172e-07 prot_Q9BW60 [extracellular] => 3(S)-hydroxy-13-cis-docosenoyl-CoA [endoplasmic reticulum]. RE3231R (reversible) (No1), encoded by ELOVL1.
- NADP+ [endoplasmic reticulum] + 3(S)-hydroxy-13-cis-docosenoyl-CoA [endoplasmic reticulum] + 1.4172e-07 prot_Q9BW60 [extracellular] => H+ [endoplasmic reticulum] + NADPH [endoplasmic reticulum] + 3-oxo-13cis-docosenoyl-CoA [endoplasmic reticulum]. RE3230R (reversible) (No1), encoded by ELOVL1.
- 0.00010288 prot_Q9BW60 [extracellular] + pmet_RE3225R [endoplasmic reticulum] => CO2 [endoplasmic reticulum] + CoA [endoplasmic reticulum] + 3-oxo-13cis-docosenoyl-CoA [endoplasmic reticulum]. RE3225R (No2), encoded by ELOVL1.
- 0.00010288 prot_Q9H5J4 [extracellular] + pmet_RE3225R [endoplasmic reticulum] => CO2 [endoplasmic reticulum] + CoA [endoplasmic reticulum] + 3-oxo-13cis-docosenoyl-CoA [endoplasmic reticulum]. RE3225R (No3), encoded by ELOVL6.
- 0.00010288 prot_Q9NXB9 [extracellular] + pmet_RE3225R [endoplasmic reticulum] => CO2 [endoplasmic reticulum] + CoA [endoplasmic reticulum] + 3-oxo-13cis-docosenoyl-CoA [endoplasmic reticulum]. RE3225R (No4), encoded by ELOVL2.
- (11Z)-eicosenoyl-CoA [endoplasmic reticulum] + NADP+ [endoplasmic reticulum] + 1.4172e-07 prot_Q9BW60 [extracellular] => H+ [endoplasmic reticulum] + NADPH [endoplasmic reticulum] + trans,cis-2,11-eicosadienoyl-CoA [endoplasmic reticulum]. RE3229R (reversible) (No1), encoded by ELOVL1.
- H2O [endoplasmic reticulum] + trans,cis-2,11-eicosadienoyl-CoA [endoplasmic reticulum] + 1.4172e-07 prot_Q9BW60 [extracellular] => 3(S)-hydroxy-11-cis-eicosenoyl-CoA [endoplasmic reticulum]. RE3228R (reversible) (No1), encoded by ELOVL1.
- NADP+ [endoplasmic reticulum] + 3(S)-hydroxy-11-cis-eicosenoyl-CoA [endoplasmic reticulum] + 1.4172e-07 prot_Q9BW60 [extracellular] => H+ [endoplasmic reticulum] + NADPH [endoplasmic reticulum] + 3-oxo-11-cis-eicosenoyl-CoA [endoplasmic reticulum]. RE3227R (reversible) (No1), encoded by ELOVL1.
- 0.00010288 prot_Q9BW60 [extracellular] + pmet_RE3224R [endoplasmic reticulum] => CO2 [endoplasmic reticulum] + CoA [endoplasmic reticulum] + 3-oxo-11-cis-eicosenoyl-CoA [endoplasmic reticulum]. RE3224R (No2), encoded by ELOVL1.
- 0.00010288 prot_Q9H5J4 [extracellular] + pmet_RE3224R [endoplasmic reticulum] => CO2 [endoplasmic reticulum] + CoA [endoplasmic reticulum] + 3-oxo-11-cis-eicosenoyl-CoA [endoplasmic reticulum]. RE3224R (No3), encoded by ELOVL6.
- 0.00010288 prot_Q9NXB9 [extracellular] + pmet_RE3224R [endoplasmic reticulum] => CO2 [endoplasmic reticulum] + CoA [endoplasmic reticulum] + 3-oxo-11-cis-eicosenoyl-CoA [endoplasmic reticulum]. RE3224R (No4), encoded by ELOVL2.
- NADP+ [endoplasmic reticulum] + oleoyl-CoA [endoplasmic reticulum] + 0.0037037 prot_Q9BW60 [extracellular] => H+ [endoplasmic reticulum] + NADPH [endoplasmic reticulum] + Trans,Cis-2,9-Octadecadienoyl Coenzyme A [endoplasmic reticulum]. RE3244R (reversible) (No1), encoded by ELOVL1.
- H2O [endoplasmic reticulum] + Trans,Cis-2,9-Octadecadienoyl Coenzyme A [endoplasmic reticulum] + 1.4172e-07 prot_Q9BW60 [extracellular] => 3(S)-Hydroxy-Cis-9-Octadecenoyl Coenzyme A [endoplasmic reticulum]. RE3243R (reversible) (No1), encoded by ELOVL1.
- NADP+ [endoplasmic reticulum] + 3(S)-Hydroxy-Cis-9-Octadecenoyl Coenzyme A [endoplasmic reticulum] + 1.4172e-07 prot_Q9BW60 [extracellular] => H+ [endoplasmic reticulum] + NADPH [endoplasmic reticulum] + 3-Oxo-Cis-9-Octadecenoyl Coenzyme A [endoplasmic reticulum]. RE3242R (reversible) (No1), encoded by ELOVL1.
- 0.00010288 prot_Q9BW60 [extracellular] + pmet_RE3241R [endoplasmic reticulum] => CO2 [endoplasmic reticulum] + CoA [endoplasmic reticulum] + 3-Oxo-Cis-9-Octadecenoyl Coenzyme A [endoplasmic reticulum]. RE3241R (No2), encoded by ELOVL1.
- 0.00010288 prot_Q9H5J4 [extracellular] + pmet_RE3241R [endoplasmic reticulum] => CO2 [endoplasmic reticulum] + CoA [endoplasmic reticulum] + 3-Oxo-Cis-9-Octadecenoyl Coenzyme A [endoplasmic reticulum]. RE3241R (No3), encoded by ELOVL6.
- 0.00010288 prot_Q9NXB9 [extracellular] + pmet_RE3241R [endoplasmic reticulum] => CO2 [endoplasmic reticulum] + CoA [endoplasmic reticulum] + 3-Oxo-Cis-9-Octadecenoyl Coenzyme A [endoplasmic reticulum]. RE3241R (No4), encoded by ELOVL2.
- H+ [cytosol] + myristoyl-CoA [cytosol] + NADH [cytosol] + O2 [cytosol] + 0.0073409 prot_O95864 [extracellular] => 2 H2O [cytosol] + NAD+ [cytosol] + Tetradecenoyl Coenzyme A (N-C14:1) [cytosol]. Desaturation of Myristic Acid to 9-Tetradecenoic Acid (No1), encoded by FADS2.